2702.471 (emmamglass/bacterialvaginosis_interactions): Folate biosynthesis
Organism: Gardnerella vaginalis
10 reactions and 6 genes.
The model file names no subsystems; reactions are grouped by the subsystem or pathway that their identifiers have in BiGG, VMH, KEGG or MetaCyc, so a group may be only a fragment of its pathway.
Gene identifiers with a prefix, such as gvh:HMPREF9231_1112, appear to be sequence matches in KEGG and can belong to other species.

1. Dihydroneopterin Aldolase (rxn30368_c), EC 4.1.2.25
   Dihydroneopterin <-> Glycolaldehyde + 6-hydroxymethyl dihydropterin  (cytosol)
   Genes: gvh:HMPREF9231_1112

2. 2-amino-4-hydroxy-6-hydroxymethyldihydropteridine diphosphokinase (rxn30396_c), EC 2.7.6.3
   6-hydroxymethyl dihydropterin + ATP <-> AMP + 2-Amino-4-hydroxy-6-hydroxymethyl-7-8-dihydropteridinediphosphate + 2 H+  (cytosol)
   Genes: gvh:HMPREF9231_1112 or gva:HMPREF0424_0664

3. (2-amino-4-hydroxy-7,8-dihydropteridin-6-yl)methyl-diphosphate:4-aminobenzoate 2-amino-4-hydroxydihydropteridine-6-methenyltransferase (rxn30380_c), EC 2.5.1.15
   ABEE + 2-Amino-4-hydroxy-6-hydroxymethyl-7-8-dihydropteridinediphosphate -> PPi + Dihydropteroate  (cytosol)
   Genes: gva:HMPREF0424_0665

4. 7,8-dihydrofolate synthetase (rxn19488_c), EC 6.3.2.12, 6.3.2.17
   Dihydropteroate + ATP + L-Glutamate -> Dihydrofolate + ADP + Phosphate + H+  (cytosol)
   Genes: gva:HMPREF0424_0464

5. 2-Amino-4-hydroxy-6-hydroxymethyl-7,8-dihydropteridine:4- (rxn30369_c), EC 2.5.1.15
   ABEE + 6-hydroxymethyl dihydropterin <-> H2O + Dihydropteroate  (cytosol)
   Genes: gva:HMPREF0424_0665

6. Gtp 8,9-Hydrolase (rxn00302_c), EC 3.5.4.16
   H2O + GTP -> Formamidopyrimidine nucleoside triphosphate + H+  (cytosol)
   Genes: lwd:JCM16777_1802

7. Formamidopyrimidine Nucleoside Triphosphate Amidohydrolase (rxn03419_c), EC 3.5.4.16
   H2O + Formamidopyrimidine nucleoside triphosphate <-> Formate + 2,5-Diaminopyrimidine nucleoside triphosphate + H+  (cytosol)
   Genes: lwd:JCM16777_1802

8. 2,5-Diaminopyrimidine Nucleoside Triphosphate Mutase (rxn03421_c), EC 3.5.4.16
   2,5-Diaminopyrimidine nucleoside triphosphate <-> 2,5-Diamino-6-(5'-triphosphoryl-3',4'-trihydroxy-2'-oxopentyl)- amino-4-oxopyrimidine  (cytosol)
   Genes: lwd:JCM16777_1802

9. 2-Amino-4-Hydroxy-6-(Erythro-1,2,3-Trihydroxypropyl) Dihydropteridine Triphosphate Hydrolase (rxn03174_c), EC 3.5.4.16
   2,5-Diamino-6-(5'-triphosphoryl-3',4'-trihydroxy-2'-oxopentyl)- amino-4-oxopyrimidine -> 7,8-Dihydroneopterin 3'-triphosphate + H2O  (cytosol)
   Genes: lwd:JCM16777_1802

10. Aminodeoxychorismate Synthase (rxn20499_c), EC 2.6.1.85
   L-Glutamine + Chorismate <-> ADC + L-Glutamate  (cytosol)
   Genes: rha:RHA1_ro06665